One subsystem of GCA_900447045.1 (dienerlab/2026_strain_course), a genome-scale metabolic model of an organism or community that the file does not name: 3 reactions and 1 gene.

- H2O + UDP-N-acetylglucosamine => UDP + N-Acetyl-D-mannosamine in the cytosol. UDP-N-acetyl-D-glucosamine 2-epimerase (EC 5.1.3.14), no gene assigned.
- UDP-N-acetylglucosamine <=> UDP-N-acetyl-D-mannosamine in the cytosol. UDP-N-acetyl-D-glucosamine 2-epimerase (EC 5.1.3.14), encoded by UAWH01000005_1_238.
- H2O + UDP-N-acetyl-D-mannosamine => UDP + N-Acetyl-D-mannosamine in the cytosol. N-acetyl-D-mannosamine N-acetylmannosaminohydrolase (EC 5.1.3.14), encoded by UAWH01000005_1_238.

Subsystem: UDP-N-acetyl-alpha-D-mannosaminouronate biosynthesis